Propanoate metabolism in Firmicutes bacterium CAG:227 (metagenomic species pangenome msp_0163)
Subsystem of Gut microbiome atlas model msp_0163, a genome-scale metabolic model of Firmicutes bacterium CAG:227 (metagenomic species pangenome msp_0163). It holds 9 reactions.
The model file names no subsystems; reactions are grouped by the subsystem or pathway that their identifiers have in BiGG, VMH, KEGG or MetaCyc, so a group may be only a fragment of its pathway.

1. (2S,3R)-3-Hydroxybutane-1,2,3-tricarboxylate pyruvate-lyase (rxn00289), EC 4.1.3.30
   Methylisocitrate → Pyruvate + Succinate  (cytosol)

2. 1-Aminocyclopropane-1-carboxylate endolyase (deaminating) (rxn00738), EC 3.5.99.7
   H2O + 1-Aminocyclopropane-1-carboxylate → NH3 + 2-Oxobutyrate  (cytosol)

3. 2-Hydroxybutyrate:NAD+ oxidoreductase (rxn00741), EC 1.1.1.27
   NADH + H+ + 2-Oxobutyrate → NAD + 2-Hydroxybutyrate  (cytosol)

4. Acetyl-CoA:formate C-acetyltransferase (rxn04794), EC 2.3.1.54
   CoA + 2-Oxobutyrate → Formate + Propionyl-CoA  (cytosol)

5. acetyl-CoA:phosphate acetyltransferase (rxn00670), EC 2.3.1.8
   Phosphate + H+ + Propionyl-CoA ⇌ CoA + Propionyl phosphate  (cytosol)

6. ATP:acetate phosphotransferase (rxn00985), EC 2.7.2.1, 2.7.2.15
   ADP + Propionyl phosphate → ATP + H+ + Propionate  (cytosol)

7. Glycerone-phosphate phospho-lyase (rxn00748), EC 4.2.3.3
   Glycerone-phosphate → Phosphate + H+ + 2-Oxopropanal  (cytosol)

8. Acetoacetyl-CoA:acetate CoA-transferase (rxn00990), EC 2.8.3.8
   Acetate + Acetoacetyl-CoA ⇌ Acetyl-CoA + Acetoacetate  (cytosol)

9. Propane-1,3-diol:NAD+ 1-oxidoreductase (rxn01710), EC 1.1.1.202
   NADH + H+ + Propanal → NAD + Optal  (cytosol)